Thiamine metabolism in Eubacteriaceae bacterium CHKCI004
Subsystem of 1780380.0 (lanl/friendlyNets), a genome-scale metabolic model of Eubacteriaceae bacterium CHKCI004. It holds 4 reactions and 2 genes.
The model file names no subsystems; reactions are grouped by the subsystem or pathway that their identifiers have in BiGG, VMH, KEGG or MetaCyc, so a group may be only a fragment of its pathway.

1. ATP:4-amino-5-hydroxymethyl-2-methylpyrimidine 5-phosphotransferase, EC 2.7.1.49
   Toxopyrimidine + ATP => 4-Amino-5-phosphomethyl-2-methylpyrimidine + ADP + H+  (cytosol)
   Genes: MCL1803801.1

2. ATP:4-amino-2-methyl-5-phosphomethylpyrimidine phosphotransferase, EC 2.7.4.7
   ATP + H+ + 4-Amino-5-phosphomethyl-2-methylpyrimidine => 4-Amino-2-methyl-5-diphosphomethylpyrimidine + ADP  (cytosol)
   Genes: MCL1803801.1

3. ATP:thiamine diphosphotransferase, EC 2.7.6.2
   Thiamin + ATP => TPP + AMP + H+  (cytosol)
   Genes: MCL1802424.1

4. 1-Deoxy-D-xylulose-5-phosphate pyruvate-lyase (carboxylating), EC 2.2.1.7
   Pyruvate + H+ + Glyceraldehyde3-phosphate => CO2 + 1-deoxy-D-xylulose5-phosphate  (cytosol)